Arginine and proline metabolism in Saccharomyces cerevisiae
Subsystem of Saccharomyces cerevisiae-M-839.6428285154682 (SandraCastilloPriego/CarveFungi), a genome-scale metabolic model of Saccharomyces cerevisiae. It holds 15 reactions and 11 genes.
The model file names no subsystems; reactions are grouped by the subsystem or pathway that their identifiers have in BiGG, VMH, KEGG or MetaCyc, so a group may be only a fragment of its pathway.

reaction | equation | compartment | EC | gene rule | PMID
UF00785_C: spermidine:oxygen oxidoreductase (spermidine-forming) (1.5.3.16|1.5.3.17) | H2O + dioxygen + spermine(4+) -> 3-aminopropanal + hydrogen peroxide + spermidine(3+) + H+ | cytosol | 1.5.3.16, 1.5.3.17 | NP_013733.1 | -
UF00786_C: spermidine:oxygen oxidoreductase (3-aminopropanal-forming) (1.5.3.17) | H2O + dioxygen + spermidine(3+) -> 3-aminopropanal + hydrogen peroxide + putrescine + H+ | cytosol | 1.5.3.17 | NP_013733.1 | -
UF00872_M: acetyl-CoA:L-glutamate N-acetyltransferase (2.3.1.1) | acetyl-CoA(4-) + L-glutamate -> N-acetyl-L-glutamate(2-) + coenzyme A(4-) + H+ | mitochondrion | 2.3.1.1 | NP_012464.1 | -
UF01407_M: ATP:N-acetyl-L-glutamate 5-phosphotransferase (2.7.2.8) | N-acetyl-L-glutamate(2-) + ATP(4-) -> N-acetyl-L-glutamyl 5-phosphate + ADP(3-) | mitochondrion | 2.7.2.8 | - | -
UF00501_M: N-acetyl-L-glutamate-5-semialdehyde:NADP+ 5-oxidoreductase (phosphrylating) (1.2.1.38) | N-acetyl-L-glutamyl 5-phosphate + 2 H+ + NADPH(4-) -> N-acetyl-L-glutamate 5-semialdehyde + NADP(3-) + phosphate | mitochondrion | 1.2.1.38 | - | -
UF01200_M: N2-Acetyl-L-ornithine:2-oxoglutarate aminotransferase (2.6.1.11) | N-acetyl-L-glutamate 5-semialdehyde + L-glutamate -> N(2)-acetyl-L-ornithine zwitterion + 2-oxoglutarate + H+ | mitochondrion | 2.6.1.11 | NP_014501.1 | -
UF00991_M: N2-Acetyl-L-ornithine:L-glutamate N-acetyltransferase (2.3.1.35) | N(2)-acetyl-L-ornithine zwitterion + L-glutamate -> N-acetyl-L-glutamate(2-) + L-ornithinium(1+) | mitochondrion | 2.3.1.35 | NP_013778.1 | -
UF01788_C: L-Arginine amidinohydrolase (3.5.3.1) | L-argininium + H2O -> L-ornithinium(1+) + Urea | cytosol | 3.5.3.1 | NP_015214.1 | -
UF00861_C: Carbamoyl-phosphate:L-ornithine carbamoyltransferase (2.1.3.3) | carbamoyl phosphate(2-) + L-ornithinium(1+) -> L-citrulline zwitterion + H+ + phosphate | cytosol | 2.1.3.3 | NP_012447.1 | -
UF01203_C: L-Ornithine:2-oxo-acid aminotransferase (2.6.1.13) | 2-oxoglutarate + L-ornithinium(1+) -> L-glutamic 5-semialdehyde zwitterion + L-glutamate | cytosol | 2.6.1.13 | NP_013542.1 | -
UF02906_C: spontaneous reaction | L-glutamic 5-semialdehyde zwitterion <-> (S)-1-pyrroline-5-carboxylate + H2O + H+ | cytosol | - | - | -
UF00763_C: L-Proline:NADP+ 5-oxidoreductase (1.5.1.2) | (S)-1-pyrroline-5-carboxylate + 2 H+ + NADPH(4-) -> NADP(3-) + L-proline zwitterion | cytosol | 1.5.1.2 | - | -
UF01883_C: L-ornithine carboxy-lyase (putrescine-forming) (4.1.1.17) | H+ + L-ornithinium(1+) -> CO2 + putrescine | cytosol | 4.1.1.17 | NP_012737.1 | -
UF04612_C: glutamate 5-kinase | ATP(4-) + D-glutamate -> ADP(3-) + L-gamma-glutamyl phosphate(2-) | cytosol | 2.7.2.11 | NP_010586.3 or NP_011898.1 | -
UF00505_C: L-glutamate-5-semialdehyde:NADP+ 5-oxidoreductase (phosphorylating) (1.2.1.41) | L-gamma-glutamyl phosphate(2-) + H+ + NADPH(4-) -> L-glutamic 5-semialdehyde zwitterion + NADP(3-) + phosphate | cytosol | 1.2.1.41 | NP_014968.1 | -

Genes: NP_014968.1, NP_013733.1, NP_012447.1, NP_012464.1, NP_013778.1, NP_014501.1, NP_013542.1, NP_015214.1, NP_012737.1, NP_010586.3, NP_011898.1